Pathway: Lipoic acid metabolism - Bacillus sp. SDLI1
KEGG pathway bacs00785
Organism: Bacillus sp. SDLI1 (Prokaryotes > Bacteria > Bacilli > Bacillus)
Projected from a reference pathway through KEGG orthologs, so not all of it need apply to this organism.
Class: Metabolism > Metabolism of cofactors and vitamins

[Pyruvate oxidation, pyruvate => acetyl-CoA (module M00307, complete in this genome)]
1. Pyruvate + Thiamin diphosphate => 2-(alpha-Hydroxyethyl)thiamine diphosphate. Pyruvate + Thiamin diphosphate <=> 2-(alpha-Hydroxyethyl)thiamine diphosphate + CO2 (R00014, EC 1.2.4.1). Catalysed by pyruvate dehydrogenase E1 component subunit alpha: AUL54_03330; pyruvate dehydrogenase E1 component subunit beta: AUL54_03325.
2. 2-(alpha-Hydroxyethyl)thiamine diphosphate + Enzyme N6-(lipoyl)lysine <=> [Dihydrolipoyllysine-residue acetyltransferase] S-acetyldihydrolipoyllysine + Thiamin diphosphate (R03270, EC 1.2.4.1). Catalysed by pyruvate dehydrogenase E1 component subunit alpha: AUL54_03330; pyruvate dehydrogenase E1 component subunit beta: AUL54_03325.
3. [Dihydrolipoyllysine-residue acetyltransferase] S-acetyldihydrolipoyllysine => Acetyl-CoA + Enzyme N6-(dihydrolipoyl)lysine. Acetyl-CoA + Enzyme N6-(dihydrolipoyl)lysine <=> CoA + [Dihydrolipoyllysine-residue acetyltransferase] S-acetyldihydrolipoyllysine (R02569, EC 2.3.1.12). Catalysed by pyruvate dehydrogenase E2 component (dihydrolipoyllysine-residue acetyltransferase): AUL54_06725, AUL54_03320.
* Alternative to steps 1-3: Pyruvate => Acetyl-CoA. Pyruvate + CoA + NAD+ <=> Acetyl-CoA + CO2 + NADH + H+ (R00209, EC 1.2.1.104). Catalysed by pyruvate dehydrogenase E1 component subunit alpha: AUL54_03330; pyruvate dehydrogenase E1 component subunit beta: AUL54_03325; dihydrolipoyl dehydrogenase: AUL54_18670, acoL (AUL54_06720), AUL54_03315; pyruvate dehydrogenase E2 component (dihydrolipoyllysine-residue acetyltransferase): AUL54_06725, AUL54_03320.
4. Enzyme N6-(dihydrolipoyl)lysine <=> Enzyme N6-(lipoyl)lysine. Enzyme N6-(dihydrolipoyl)lysine + NAD+ <=> Enzyme N6-(lipoyl)lysine + NADH + H+ (R07618, EC 1.8.1.4). Catalysed by dihydrolipoyl dehydrogenase: AUL54_18670, acoL, AUL54_03315.

[Glycine cleavage system (module M00621, complete in this genome)]
1. Glycine + Lipoylprotein <=> [Protein]-S8-aminomethyldihydrolipoyllysine + CO2 (R03425, EC 1.4.4.2). Catalysed by glycine cleavage system P protein (glycine dehydrogenase) subunit 1: AUL54_18395; glycine cleavage system P protein (glycine dehydrogenase) subunit 2: AUL54_18400.
2. [Protein]-S8-aminomethyldihydrolipoyllysine + Tetrahydrofolate <=> Dihydrolipoylprotein + 5,10-Methylenetetrahydrofolate + Ammonia (R04125, EC 2.1.2.10). Catalysed by glycine cleavage system T protein (aminomethyltransferase): AUL54_18390.
3. Dihydrolipoylprotein <=> Lipoylprotein. Dihydrolipoylprotein + NAD+ <=> Lipoylprotein + NADH + H+ (R03815, EC 1.8.1.4). Catalysed by dihydrolipoyl dehydrogenase: AUL54_18670, acoL, AUL54_03315.
4. From the substrate of step 2: Glycine + Tetrahydrofolate => Ammonia + 5,10-Methylenetetrahydrofolate. Glycine + Tetrahydrofolate + NAD+ <=> 5,10-Methylenetetrahydrofolate + Ammonia + CO2 + NADH + H+ (R01221, EC 1.4.1.27). Catalysed by glycine cleavage system P protein (glycine dehydrogenase) subunit 1: AUL54_18395; glycine cleavage system P protein (glycine dehydrogenase) subunit 2: AUL54_18400; dihydrolipoyl dehydrogenase: AUL54_18670, acoL, AUL54_03315; glycine cleavage system T protein (aminomethyltransferase): AUL54_18390; glycine cleavage system H protein: AUL54_14650.

[Lipoic acid biosynthesis, animals and bacteria, octanoyl-ACP => dihydrolipoyl-H => dihydrolipoyl-E2 (module M00883, complete in this genome)]
1. Octanoyl-[acp] => [Glycine cleavage system H]-N6-octanoyl-L-lysine. Octanoyl-[acp] + Glycine cleavage system H <=> [Glycine cleavage system H]-N6-octanoyl-L-lysine + Acyl-carrier protein (R12428, EC 2.3.1.181). Catalysed by lipoyl(octanoyl) transferase: AUL54_18410.
2. [Glycine cleavage system H]-N6-octanoyl-L-lysine => Dihydrolipoylprotein. [Glycine cleavage system H]-N6-octanoyl-L-lysine + [Fe-S] cluster scaffold protein carrying a [4Fe-4S]2+ cluster + 2 S-Adenosyl-L-methionine + 2 Reduced [2Fe-2S] ferredoxin + 8 H+ <=> Dihydrolipoylprotein + [Fe-S] cluster scaffold protein + 2 Hydrogen sulfide + 4 Fe2+ + 2 L-Methionine + 2 5'-Deoxyadenosine + 2 Oxidized [2Fe-2S] ferredoxin (R12424, EC 2.8.1.8). Catalysed by lipoyl synthase: AUL54_14995.
3. Dihydrolipoylprotein => Enzyme N6-(dihydrolipoyl)lysine. Dihydrolipoylprotein + Lipoyl-carrier protein E2 <=> Glycine cleavage system H + Enzyme N6-(dihydrolipoyl)lysine (R12432, EC 2.3.1.204). Catalysed by lipoyl-[GcvH]:protein N-lipoyltransferase: AUL54_12285.

[Further reactions]
* [Lipoyl-carrier protein E2]-N6-octanoyl-L-lysine => Enzyme N6-(dihydrolipoyl)lysine. [Lipoyl-carrier protein E2]-N6-octanoyl-L-lysine + [Fe-S] cluster scaffold protein carrying a [4Fe-4S]2+ cluster + 2 S-Adenosyl-L-methionine + 2 Reduced [2Fe-2S] ferredoxin + 8 H+ <=> Enzyme N6-(dihydrolipoyl)lysine + [Fe-S] cluster scaffold protein + 2 Hydrogen sulfide + 4 Fe2+ + 2 L-Methionine + 2 5'-Deoxyadenosine + 2 Oxidized [2Fe-2S] ferredoxin (R12423, EC 2.8.1.8). Catalysed by lipoyl synthase: AUL54_14995.
* Links Enzyme N6-(dihydrolipoyl)lysine + 2-Methylpropanoyl-CoA and [Dihydrolipoyllysine-residue (2-methylpropanoyl)transferase] S-(2-methylpropanoyl)dihydrolipoyllysine. 2-Methylpropanoyl-CoA + Enzyme N6-(dihydrolipoyl)lysine <=> CoA + [Dihydrolipoyllysine-residue (2-methylpropanoyl)transferase] S-(2-methylpropanoyl)dihydrolipoyllysine (R02662, EC 2.3.1.168). Catalysed by 2-oxoisovalerate dehydrogenase E2 component (dihydrolipoyl transacylase): AUL54_18685.
* Links Enzyme N6-(dihydrolipoyl)lysine + (S)-2-Methylbutanoyl-CoA and [Dihydrolipoyllysine-residue (2-methylpropanoyl)transferase] S-(2-methylbutanoyl)dihydrolipoyllysine. (S)-2-Methylbutanoyl-CoA + Enzyme N6-(dihydrolipoyl)lysine <=> CoA + [Dihydrolipoyllysine-residue (2-methylpropanoyl)transferase] S-(2-methylbutanoyl)dihydrolipoyllysine (R03174, EC 2.3.1.168). Catalysed by 2-oxoisovalerate dehydrogenase E2 component (dihydrolipoyl transacylase): AUL54_18685.
* Links Enzyme N6-(dihydrolipoyl)lysine + 3-Methylbutanoyl-CoA and [Dihydrolipoyllysine-residue (2-methylpropanoyl)transferase] S-(3-methylbutanoyl)dihydrolipoyllysine. 3-Methylbutanoyl-CoA + Enzyme N6-(dihydrolipoyl)lysine <=> CoA + [Dihydrolipoyllysine-residue (2-methylpropanoyl)transferase] S-(3-methylbutanoyl)dihydrolipoyllysine (R04097, EC 2.3.1.168). Catalysed by 2-oxoisovalerate dehydrogenase E2 component (dihydrolipoyl transacylase): AUL54_18685.
* 2-Oxoglutarate + Thiamin diphosphate => 3-Carboxy-1-hydroxypropyl-ThPP. 2-Oxoglutarate + Thiamin diphosphate <=> 3-Carboxy-1-hydroxypropyl-ThPP + CO2 (R00621, EC 1.2.4.2). Catalysed by 2-oxoglutarate dehydrogenase E1 component: AUL54_00815.
* 3-Carboxy-1-hydroxypropyl-ThPP + Enzyme N6-(lipoyl)lysine <=> [Dihydrolipoyllysine-residue succinyltransferase] S-succinyldihydrolipoyllysine + Thiamin diphosphate (R03316, EC 1.2.4.2). Catalysed by 2-oxoglutarate dehydrogenase E1 component: AUL54_00815.
* Links Thiamin diphosphate + 3-Methyl-2-oxobutanoic acid and 2-Methyl-1-hydroxypropyl-ThPP. 3-Methyl-2-oxobutanoic acid + Thiamin diphosphate <=> 2-Methyl-1-hydroxypropyl-ThPP + CO2 (R07599, EC 1.2.4.4). Catalysed by 2-oxoisovalerate dehydrogenase E1 component subunit alpha: AUL54_18675; 2-oxoisovalerate dehydrogenase E1 component subunit beta: AUL54_18680.
* Links 2-Methyl-1-hydroxypropyl-ThPP + Enzyme N6-(lipoyl)lysine and Thiamin diphosphate + [Dihydrolipoyllysine-residue (2-methylpropanoyl)transferase] S-(2-methylpropanoyl)dihydrolipoyllysine. 2-Methyl-1-hydroxypropyl-ThPP + Enzyme N6-(lipoyl)lysine <=> [Dihydrolipoyllysine-residue (2-methylpropanoyl)transferase] S-(2-methylpropanoyl)dihydrolipoyllysine + Thiamin diphosphate (R07600, EC 1.2.4.4). Catalysed by 2-oxoisovalerate dehydrogenase E1 component subunit alpha: AUL54_18675; 2-oxoisovalerate dehydrogenase E1 component subunit beta: AUL54_18680.
* Links Thiamin diphosphate + 4-Methyl-2-oxopentanoate and 3-Methyl-1-hydroxybutyl-ThPP. 4-Methyl-2-oxopentanoate + Thiamin diphosphate <=> 3-Methyl-1-hydroxybutyl-ThPP + CO2 (R07601, EC 1.2.4.4). Catalysed by 2-oxoisovalerate dehydrogenase E1 component subunit alpha: AUL54_18675; 2-oxoisovalerate dehydrogenase E1 component subunit beta: AUL54_18680.
* Links 3-Methyl-1-hydroxybutyl-ThPP + Enzyme N6-(lipoyl)lysine and Thiamin diphosphate + [Dihydrolipoyllysine-residue (2-methylpropanoyl)transferase] S-(3-methylbutanoyl)dihydrolipoyllysine. 3-Methyl-1-hydroxybutyl-ThPP + Enzyme N6-(lipoyl)lysine <=> [Dihydrolipoyllysine-residue (2-methylpropanoyl)transferase] S-(3-methylbutanoyl)dihydrolipoyllysine + Thiamin diphosphate (R07602, EC 1.2.4.4). Catalysed by 2-oxoisovalerate dehydrogenase E1 component subunit alpha: AUL54_18675; 2-oxoisovalerate dehydrogenase E1 component subunit beta: AUL54_18680.
* Links Thiamin diphosphate + (S)-3-Methyl-2-oxopentanoic acid and 2-Methyl-1-hydroxybutyl-ThPP. (S)-3-Methyl-2-oxopentanoic acid + Thiamin diphosphate <=> 2-Methyl-1-hydroxybutyl-ThPP + CO2 (R07603, EC 1.2.4.4). Catalysed by 2-oxoisovalerate dehydrogenase E1 component subunit alpha: AUL54_18675; 2-oxoisovalerate dehydrogenase E1 component subunit beta: AUL54_18680.
* Links 2-Methyl-1-hydroxybutyl-ThPP + Enzyme N6-(lipoyl)lysine and Thiamin diphosphate + [Dihydrolipoyllysine-residue (2-methylpropanoyl)transferase] S-(2-methylbutanoyl)dihydrolipoyllysine. 2-Methyl-1-hydroxybutyl-ThPP + Enzyme N6-(lipoyl)lysine <=> [Dihydrolipoyllysine-residue (2-methylpropanoyl)transferase] S-(2-methylbutanoyl)dihydrolipoyllysine + Thiamin diphosphate (R07604, EC 1.2.4.4). Catalysed by 2-oxoisovalerate dehydrogenase E1 component subunit alpha: AUL54_18675; 2-oxoisovalerate dehydrogenase E1 component subunit beta: AUL54_18680.
* [Dihydrolipoyllysine-residue succinyltransferase] S-glutaryldihydrolipoyllysine => Enzyme N6-(dihydrolipoyl)lysine + Glutaryl-CoA. Glutaryl-CoA + Enzyme N6-(dihydrolipoyl)lysine <=> CoA + [Dihydrolipoyllysine-residue succinyltransferase] S-glutaryldihydrolipoyllysine (R02571, EC 2.3.1.61). Catalysed by 2-oxoglutarate dehydrogenase E2 component (dihydrolipoamide succinyltransferase): AUL54_00820.
* [Dihydrolipoyllysine-residue succinyltransferase] S-succinyldihydrolipoyllysine => Succinyl-CoA + Enzyme N6-(dihydrolipoyl)lysine. Succinyl-CoA + Enzyme N6-(dihydrolipoyl)lysine <=> CoA + [Dihydrolipoyllysine-residue succinyltransferase] S-succinyldihydrolipoyllysine (R02570, EC 2.3.1.61). Catalysed by 2-oxoglutarate dehydrogenase E2 component (dihydrolipoamide succinyltransferase): AUL54_00820.
* (R)-Lipoate => Lipoyl-AMP. ATP + (R)-Lipoate <=> Diphosphate + Lipoyl-AMP (R07770, EC 6.3.1.20). Catalysed by lipoate---protein ligase: AUL54_05375.
* Octanoic acid => [Lipoyl-carrier protein E2]-N6-octanoyl-L-lysine. ATP + Octanoic acid + Lipoyl-carrier protein E2 <=> [Lipoyl-carrier protein E2]-N6-octanoyl-L-lysine + AMP + Diphosphate (R12429, EC 6.3.1.20). Catalysed by lipoate---protein ligase: AUL54_05375.
* (R)-Lipoate => Lipoylprotein. ATP + (R)-Lipoate + Glycine cleavage system H <=> Lipoylprotein + AMP + Diphosphate (R12433, EC 6.3.1.20). Catalysed by lipoate---protein ligase: AUL54_05375.
* Dihydrolipoate => Dihydrolipoyl-AMP. ATP + Dihydrolipoate <=> Dihydrolipoyl-AMP + Diphosphate (R12434). Catalysed by lipoate---protein ligase: AUL54_05375.
* (R)-Lipoate => Enzyme N6-(lipoyl)lysine. ATP + (R)-Lipoate + Lipoyl-carrier protein E2 <=> Enzyme N6-(lipoyl)lysine + AMP + Diphosphate (R12449, EC 6.3.1.20). Catalysed by lipoate---protein ligase: AUL54_05375.

[Modules complete in this genome]
* Glycine cleavage system (M00621)
* Pyruvate oxidation, pyruvate => acetyl-CoA (M00307)
* Lipoic acid biosynthesis, animals and bacteria, octanoyl-ACP => dihydrolipoyl-H => dihydrolipoyl-E2 (M00883)
